One subsystem of Path2Models BMID000000141014, a genome-scale metabolic model of Enterobacter asburiae (strain LF7a): 1 reaction and 1 gene.
The model assigns no subsystems; reactions are grouped by the KEGG pathway of their KEGG reaction, so a group may be only a fragment of its pathway. Arrows are two-way because the pipeline did not curate directions.

1. Penicillin hydrolase, EC 3.5.2.6
   H2O + penicillin <-> penicilloic acid  (intracellular)
   Genes: Entas_0373

Subsystem: Penicillin and cephalosporin biosynthesis